AGORA2 Staphylococcus aureus KLT6: genome-scale metabolic model of Staphylococcus aureus KLT6 (version 2.01)
AGORA2 reconstructs the metabolism of human-associated microbes: drafts from KBase/ModelSEED refined with the DEMETER pipeline (Heinken et al. 2023, PMID 36658342).

The model has 1403 reactions, 1174 metabolites and 832 genes. Metabolites by compartment: cytosol 1006, extracellular space 168.

Subsystems (reactions, genes):
- Transport, extracellular: 192, 152
- Exchange/demand reaction: 186, 111
- Glycerophospholipid metabolism: 158, 22
- Fatty acid synthesis: 124, 11
- Cell wall biosynthesis: 71, 33
- Nucleotide interconversion: 67, 30
- Valine, leucine, and isoleucine metabolism: 33, 26
- Glycolysis/gluconeogenesis: 32, 32
- Ubiquinone and other terpenoid-quinone biosynthesis: 24, 9
- Arginine and proline metabolism: 24, 26
- Folate metabolism: 24, 18
- Pyrimidine synthesis: 23, 14
- Pyruvate metabolism: 22, 27
- Citric acid cycle: 21, 21
- Glycine, serine, alanine, and threonine metabolism: 21, 22
- Methionine and cysteine metabolism: 19, 21
- Pentose phosphate pathway: 19, 17
- Peptide metabolism: 18, 3
- Histidine metabolism: 17, 17
- Reactions with no subsystem: 15, 20
- Vitamin B2 metabolism: 14, 13
- Aminosugar metabolism: 13, 16
- Vitamin B12 metabolism: 11, 3
- CoA synthesis: 11, 10
- Purine synthesis: 11, 12
- Phenylalanine metabolism: 11, 13
- Purine catabolism: 10, 9
- Heme synthesis: 10, 10
- Pyrimidine catabolism: 10, 4
- NAD metabolism: 10, 8
- Galactose metabolism: 9, 6
- Tryptophan metabolism: 9, 14
- Fatty acid oxidation: 9, 8
- Thiamine metabolism: 9, 9
- Lysine metabolism: 8, 9
- Alanine and aspartate metabolism: 8, 8
- Drug metabolism: 7, 4
- Glutamate metabolism: 7, 7
- Terpenoid backbone biosynthesis: 7, 5
- Glyoxylate and dicarboxylate metabolism: 7, 9
- Glutathione metabolism: 6, 4
- Urea cycle: 6, 8
- Cholesterol metabolism: 6, 5
- Fructose and mannose metabolism: 6, 6
- Propanoate metabolism: 5, 7
- Butanoate metabolism: 5, 5
- Biotin metabolism: 5, 6
- Squalene and cholesterol synthesis: 5, 5
- Starch and sucrose metabolism: 5, 4
- Unassigned: 5, 4
- Beta-alanine metabolism: 4, 3
- Nucleotide salvage pathway: 4, 4
- Pentose and glucuronate interconversions: 3, 3
- Tetrahydrobiopterin metabolism: 3, 2
- Naphthalene degradation: 3, 1
- Inositol phosphate metabolism: 3, 1
- Tyrosine metabolism: 3, 6
- ROS detoxification: 3, 8
- Polycyclic aromatic hydrocarbon degradation: 2, 1
- Vitamin B6 metabolism: 2, 3
- Aminobenzoate degradation: 2, 2
- Methane metabolism: 2, 2
- Oxidative phosphorylation: 2, 5
- tRNA Charging: 2, 2
- Nitrogen metabolism: 2, 1
- Sulfur metabolism: 2, 4
- Benzoate degradation: 1, 1
- Miscellaneous: 1, 0
- Selenoamino acid metabolism: 1, 1
- Biosynthesis of siderophore group nonribosomal peptides: 1, 1
- Lipoate metabolism: 1, 2
- Others: 1, 1